Valine, leucine, and isoleucine metabolism in an organism or community that the file does not name
Subsystem of 397 (emmaatlls/git_repository_emma), a genome-scale metabolic model of an organism or community that the file does not name. It holds 26 reactions and 28 genes.
The model file names no subsystems; reactions are grouped by the subsystem or pathway that their identifiers have in BiGG, VMH, KEGG or MetaCyc, so a group may be only a fragment of its pathway.

1. 3-hydroxyisobutyryl-CoA hydrolase, EC 3.1.2.4
   (S)-3-Hydroxyisobutyryl-CoA + H2O → 3-Hydroxy-2-methylpropanoate + CoA + H+  (cytosol)
   Genes: NHOLFE_04017
   MetaNetX MNXR137943

2. 3-hydroxyisobutyrate dehydrogenase, EC 1.1.1.35
   3-Hydroxy-2-methylpropanoate + NAD+ → H+ + (S)-Methylmalonate semialdehyde + NADH  (cytosol)
   Genes: NHOLFE_06213
   MetaNetX MNXR100633

3. L 3 aminoisobutyrate transaminase
   L-Alanine + (S)-Methylmalonate semialdehyde ⇌ L-3-Amino-isobutanoate + Pyruvate  (cytosol)
   Genes: NHOLFE_00007

4. 2-aceto-2-hydroxybutanoate synthase, EC 2.2.1.6
   2-Oxobutanoate + H+ + Pyruvate → (S)-2-Aceto-2-hydroxybutanoate + CO2  (cytosol)
   Genes: NHOLFE_04435 or (NHOLFE_01723 and NHOLFE_01724)
   Rhea 27654, 27655; KEGG R08648; MetaNetX MNXR95260

5. Ketol-acid reductoisomerase (2-Acetolactate), EC 1.1.1.86
   (S)-2-Aceto-2-hydroxybutanoate + H+ + NADPH ⇌ (R)-2,3-Dihydroxy-3-methylpentanoate + NADP+  (cytosol)
   Genes: NHOLFE_01725
   Rhea 13493, 13494; MetaNetX MNXR100902

6. Dihydroxy-acid dehydratase (2,3-dihydroxy-3-methylpentanoate), EC 4.2.1.9
   (R)-2,3-Dihydroxy-3-methylpentanoate → (S)-3-Methyl-2-oxopentanoate + H2O  (cytosol)
   Genes: NHOLFE_01122 or NHOLFE_02206
   Rhea 27694, 27695; KEGG R05070; MetaNetX MNXR97359

7. Valine dehydrogenase
   H2O + L-Isoleucine + NAD+ ⇌ (S)-3-Methyl-2-oxopentanoate + H+ + NADH + Ammonium  (cytosol)
   Genes: NHOLFE_05997

8. Isoleucine transaminase, EC 2.6.1.42
   2-Oxoglutarate + L-Isoleucine ⇌ (S)-3-Methyl-2-oxopentanoate + L-Glutamate  (cytosol)
   Genes: NHOLFE_04600
   Rhea 24801, 24802; KEGG R02199; MetaNetX MNXR96228

9. Leucine transaminase, EC 2.6.1.42, 2.6.1.6, 2.6.1.67
   2-Oxoglutarate + L-Leucine ⇌ 4-Methyl-2-oxopentanoate + L-Glutamate  (cytosol)
   Genes: NHOLFE_04600
   Rhea 18321, 18322; KEGG R01090; MetaNetX MNXR96229

10. L leucine dehydrogenase, EC 1.4.1.9
   H2O + L-Leucine + NAD+ ⇌ 4-Methyl-2-oxopentanoate + H+ + NADH + Ammonium  (cytosol)
   Genes: NHOLFE_05997
   Rhea 12220, 12221; KEGG R01088; MetaNetX MNXR101096

11. Valine transaminase, EC 2.6.1.42, 2.6.1.6
   2-Oxoglutarate + L-Valine ⇌ 3-Methyl-2-oxobutanoate + L-Glutamate  (cytosol)
   Genes: NHOLFE_02676 or NHOLFE_04600
   Rhea 24813, 24814; KEGG R01214; MetaNetX MNXR96230

12. 2-isopropylmalate synthase, EC 2.3.3.13
   3-Methyl-2-oxobutanoate + Acetyl-CoA + H2O → 3-Carboxy-3-hydroxy-4-methylpentanoate + CoA + H+  (cytosol)
   Genes: NHOLFE_02002
   Rhea 21524, 21525; KEGG R01213; MetaNetX MNXR100879

13. 2-isopropylmalate hydratase, EC 4.2.1.33
   2-Isopropylmaleate + H2O ⇌ 3-Carboxy-3-hydroxy-4-methylpentanoate  (cytosol)
   Genes: NHOLFE_04940 and NHOLFE_04941
   Rhea 16293, 16294; KEGG R03968; MetaNetX MNXR100826

14. Valine dehydrogenase, EC 1.4.1.23, 1.4.1.9
   H2O + NAD+ + L-Valine ⇌ 3-Methyl-2-oxobutanoate + H+ + NADH + Ammonium  (cytosol)
   Genes: NHOLFE_05997
   Rhea 30763, 30764; KEGG R01434; MetaNetX MNXR105183

15. Valine-pyruvate aminotransferase, EC 2.6.1.66
   3-Methyl-2-oxobutanoate + L-Alanine ⇌ Pyruvate + L-Valine  (cytosol)
   Genes: NHOLFE_01707 or NHOLFE_02514
   Rhea 22912, 22913; KEGG R01215; MetaNetX MNXR105217

16. Acetolactate synthase, EC 2.2.1.6
   H+ + 2 Pyruvate → (S)-2-Acetolactate + CO2  (cytosol)
   Genes: NHOLFE_04435 or (NHOLFE_01723 and NHOLFE_01724)
   Rhea 25249, 25250; KEGG R00226; MetaNetX MNXR95271

17. Ketol-acid reductoisomerase (2,3-dihydroxy-3-methylbutanoate), EC 1.1.1.383, 1.1.1.86
   (R)-2,3-Dihydroxy-3-methylbutanoate + NADP+ ⇌ (S)-2-Acetolactate + H+ + NADPH  (cytosol)
   Genes: NHOLFE_01725
   Rhea 22068, 22069; KEGG R04439; MetaNetX MNXR97523

18. Acyl CoA dehydrogenase  isobutyryl CoA, EC 1.3.99.2
   2 Isobutyryl-CoA + O2 → 2 2-Methylprop-2-enoyl-CoA + 2 H2O  (cytosol)
   Genes: NHOLFE_00494 or NHOLFE_03885
   MetaNetX MNXR95362

19. Dihydroxy-acid dehydratase (2,3-dihydroxy-3-methylbutanoate), EC 4.2.1.9
   (R)-2,3-Dihydroxy-3-methylbutanoate → 3-Methyl-2-oxobutanoate + H2O  (cytosol)
   Genes: NHOLFE_02206
   Rhea 24809, 24810; KEGG R04441; MetaNetX MNXR97358

20. 3-isopropylmalate dehydrogenase, EC 1.1.1.85
   3-Carboxy-2-hydroxy-4-methylpentanoate + NAD+ → 3-Carboxy-4-methyl-2-oxopentanoate + H+ + NADH  (cytosol)
   Genes: NHOLFE_01489 or NHOLFE_03782 or NHOLFE_04939
   Rhea 10892, 10893; KEGG R04426; MetaNetX MNXR100878

21. 2-Oxo-4-methyl-3-carboxypentanoate decarboxylation, EC 1.1.1.85
   3-Carboxy-4-methyl-2-oxopentanoate + H+ → 4-Methyl-2-oxopentanoate + CO2  (cytosol)
   Genes: NHOLFE_01489 (can also be spontaneous)
   Rhea 25078, 25079; KEGG R01652; MetaNetX MNXR102180

22. 3-isopropylmalate dehydratase, EC 4.2.1.33
   3-Carboxy-2-hydroxy-4-methylpentanoate ⇌ 2-Isopropylmaleate + H2O  (cytosol)
   Genes: NHOLFE_04940 and NHOLFE_04941
   Rhea 10676, 10677; KEGG R04001; MetaNetX MNXR100827

23. Isovaleryl CoA synthetase
   3-Methylbutanoic acid + ATP + CoA → AMP + Isovaleryl-CoA + Diphosphate  (cytosol)
   Genes: NHOLFE_03064

24. MB2CFO
   FAD + 2-methylbutanoyl-CoA → Trans-2-Methylbut-2-enoyl-CoA + FADH2 + 4 H+  (cytosol)
   Genes: NHOLFE_04462

25. Methylmalonate semialdehyde dehydrogenase, EC 1.2.1.27
   2-Methyl-3-oxopropanoate + CoA + NAD+ → CO2 + NADH + Propanoyl-CoA  (cytosol)
   Genes: NHOLFE_04530
   KEGG R00922; MetaNetX MNXR101662

26. L-threonine deaminase, EC 4.3.1.19
   L-Threonine → 2-Oxobutanoate + Ammonium  (cytosol)
   Genes: NHOLFE_01097 or NHOLFE_04060 or NHOLFE_04323
   Rhea 22108, 22109; KEGG R00996; MetaNetX MNXR104714